One subsystem of Prevotella_12 (cgj-tang/MAMBO_MCMC_run), a genome-scale metabolic model of an organism or community that the file does not name: 14 reactions and 12 genes.
The model file names no subsystems; reactions are grouped by the subsystem or pathway that their identifiers have in BiGG, VMH, KEGG or MetaCyc, so a group may be only a fragment of its pathway.

reaction | equation | compartment | EC | gene rule | PMID
D-Galacturonate ketol-isomerase | D-Galacturonate <-> D-Tagaturonate | cytosol_0 | 5.3.1.12 | kb|g.2466.peg.2361 | -
D-Altronate:NAD+ 3-oxidoreductase | NAD + D-Altronate <-> NADH + H+ + D-Tagaturonate | cytosol_0 | 1.1.1.58 | kb|g.2466.peg.2074 | -
D-Altronate hydro-lyase | D-Altronate -> H2O + 2-keto-3-deoxygluconate | cytosol_0 | 4.2.1.7 | kb|g.2466.peg.2369 | -
L-Arabinose ketol-isomerase | L-Arabinose <-> L-Ribulose | cytosol_0 | 5.3.1.4 | kb|g.2466.peg.1524 | -
ATP:L-ribulose 5-phosphotransferase | ATP + L-Ribulose <-> ADP + L-ribulose-5-phosphate | cytosol_0 | 2.7.1.16 | kb|g.2466.peg.1342 | -
L-ribulose-5-phosphate 4-epimerase | L-ribulose-5-phosphate <-> D-Xylulose5-phosphate | cytosol_0 | 5.1.3.4 | kb|g.2466.peg.1640 | -
D-mannonate hydro-lyase | D-Mannonate -> H2O + 2-keto-3-deoxygluconate | cytosol_0 | 4.2.1.8 | kb|g.2466.peg.2381 | -
ATP:D-ribulose 5-phosphotransferase | ATP + D-Ribulose <-> ADP + D-Ribulose5-phosphate | cytosol_0 | 2.7.1.16, 2.7.1.47 | kb|g.2466.peg.1342 | -
ATP:L-rhamnulose 1-phosphotransferase | ATP + L-Lyxulose <-> ADP + L-Xylulose 1-phosphate | cytosol_0 | 2.7.1.5 | kb|g.2466.peg.1826 | -
D-Mannonate:NAD+ 5-oxidoreductase | NAD + D-Mannonate <-> NADH + H+ + D-Fructuronate | cytosol_0 | 1.1.1.57 | kb|g.2466.peg.2290 | -
D-Glucuronate ketol-isomerase | Glucuronate <-> D-Fructuronate | cytosol_0 | 5.3.1.12 | kb|g.2466.peg.2361 | -
D-Xylose ketol-isomerase | Xylose <-> D-Lyxulose | cytosol_0 | 5.3.1.5 | kb|g.2466.peg.1379 | -
UTP:alpha-D-glucose-1-phosphate uridylyltransferase | UTP + Glucose-1-phosphate -> PPi + UDP-glucose | cytosol_0 | 2.7.7.9 | unknown gene | -
UDPglucose:NAD+ oxidoreductase | H2O + 2 NAD + UDP-glucose <-> 2 NADH + 3 H+ + UDPglucuronate | cytosol_0 | 1.1.1.22 | (kb|g.2466.peg.1723) or (kb|g.2466.peg.187) | -

Subsystem: Pentose and glucuronate interconversions